ModelinRefCondition_pre5 (SystemsBioinformatics/cbmpy), a genome-scale metabolic model of an organism or community that the file does not name: subsystems with one or two reactions
The model file names no subsystems; reactions are grouped by the subsystem or pathway that their identifiers have in BiGG, VMH, KEGG or MetaCyc, so a group may be only a fragment of its pathway.

Nucleotide Metabolism
1. CTP synthase (NH3) (CTPS1), EC 6.3.4.2
   ATP + Ammonium + UTP → ADP + 2 H+ + Phosphate + CTP  (cytosol)

Peptidoglycan biosynthesis
1. Peptidoglycan subunit synthesis Synechocystis sp. PCC6803 (PPTGS_Syn)
   Undecaprenyl-diphospho-N-acetylmuramoyl-(N-acetylglucosamine)-L-ala-D-glu-meso-2,6-diaminopimeloyl-D-ala-D-ala → H+ + Peptidoglycan subunit of Synechocystis sp. PCC8603 + Undecaprenyl diphosphate  (cytosol)
2. Flypase (PPTGF_Syn)
   Peptidoglycan subunit of Synechocystis sp. PCC8603 [cytosol] → Peptidoglycan subunit of Synechocystis sp. PCC8603 [periplasm]

Vitamin B6 metabolism
1. pyridoxine oxidase (PYDXNO), EC 1.1.3.12, 1.4.3.5
   O2 + Pyridoxine ⇌ Hydrogen peroxide + Pyridoxal  (cytosol)
2. pyridoxine 5'-phosphate oxidase (PDX5PO)
   O2 + Pyridoxine 5'-phosphate ⇌ Hydrogen peroxide + Pyridoxal 5'-phosphate  (cytosol)

Butanoate metabolism
1. succinate-semialdehyde dehydrogenase (NADP) reversible (SSALyr)
   H2O + NADP+ + Succinic semialdehyde ⇌ 2 H+ + NADPH + Succinate  (cytosol)
2. HCO3 equilibration reaction (HCO3E), EC 4.2.1.1
   CO2 + H2O ⇌ H+ + Bicarbonate  (cytosol)

Glyoxylate Metabolism
1. glycerate kinase (GLYCK), EC 2.7.1.31
   ATP + (R)-Glycerate → ADP + H+ + 3-Phospho-D-glycerate  (cytosol)
2. glyoxalate carboligase (GLXCL), EC 4.1.1.47
   H+ + 2 Glyoxylate → CO2 + 2-Hydroxy-3-oxopropanoate  (cytosol)

Cofactor biosynthesis: Vitamin B12
1. Precorrin 5 <=> Precorrin 6X (R05219), EC 2.1.1.152
   H2O + S-Adenosyl-L-methionine + Precorrin 5 → H+ + Acetate + S-Adenosyl-L-homocysteine + Precorrin 6A  (cytosol)
2. precorrin-8X methylmutase (PC8XM), EC 5.4.99.61
   H+ + Precorrin 8 → Hydrogenobyrinate  (cytosol)

Tetrahydrobiopterin
1. 6-pyruvoyltetrahydropterin synthase (PTHPS), EC 4.2.3.12
   2-Amino-4-hydroxy-6-(erythro-1,2,3-trihydroxypropyl)dihydropteridine triphosphate → Inorganic triphosphate + 6-Pyruvoyl-5,6,7,8-tetrahydropterin  (cytosol)

ROS Detoxification
1. catalase (CAT), EC 1.11.1.21, 1.11.1.6
   2 Hydrogen peroxide → O2 + 2 H2O  (cytosol)

Heme Degradation
1. Heme oxygenase 1 (HOXG), EC 1.14.99.3
   5 H+ + 3 O2 + 3 NADPH + Protoheme → 3 H2O + 3 NADP+ + Biliverdin + Fe2+ + Carbon monoxide  (cytosol)
2. Nad(p)h biliverdin reductase (BILIRED), EC 1.3.1.24
   H+ + NADPH + Biliverdin → NADP+ + Bilirubin  (cytosol)

PHB byosynthesis
1. acetoacetyl CoA reductase (AACOAR_syn), EC 1.1.1.36
   H+ + NADPH + Acetoacetyl-CoA → NADP+ + (R)-3-Hydroxybutyryl-CoA  (cytosol)
2. PHB synthetasa (PHBS_syn)
   (R)-3-Hydroxybutyryl-CoA + Growing PHB granule → CoA + PHB granule  (cytosol)

Respiration
1. polyphosphate kinase (PPK2r)
   ATP + Diphosphate ⇌ ADP + Inorganic triphosphate  (cytosol)

Carbon fixation
1. Ribulose-bisphosphate carboxylase (RBCh), EC 1.13.11, 4.1.1.39
   O2 + D-Ribulose 1,5-bisphosphate → 2 H+ + 3-Phospho-D-glycerate + 2-Phosphoglycolate  (cytosol)

TCA cycle
1. Pyruvate dehydrogenase (dihydrolipoamide dehydrogenase) reversible (PDHcr), EC 1.8.1, 1.8.1.4
   NAD+ + Dihydrolipoamide ⇌ H+ + NADH + Lipoamide  (cytosol)

Amino Acid Metabolism
1. puta3 (PUTA3), EC 1.2.1.88, 1.5.1.12
   NAD+ + H2O + L-Glutamate 5-semialdehyde → 2 H+ + NADH + L-Glutamate  (cytosol)

Sulfur Cysteine and methionine metabolism
1. ferredoxin-sulfite reductase (SULR_syn), EC 1.8.7.1
   8 H+ + 6 Reduced ferredoxin + Sulfite → 3 H2O + 6 Oxidized ferredoxin + Hydrogen sulfide  (cytosol)

Nucleotides
1. nucleoside-diphosphate kinase (ATP_dIDP) (NDPK10), EC 2.7.4.6
   ATP + dIDP ⇌ ADP + dITP  (cytosol)
2. sulfate adenylyltransferase (SADT), EC 2.7.7.4
   ATP + H+ + Sulfate → Diphosphate + Adenosine 5'-phosphosulfate  (cytosol)

cyanophycin metabolism
1. Cyanophycinase (CYPHYC)
   2 H2O + Cyanophycin (multi-Larginyl-poli [L--aspartic acid]) polimer (n+2) → L-Aspartate + L-Arginine + Cyanophycin (multi-Larginyl-poli [L--aspartic acid]) polimer (n)  (cytosol)
2. Cyanophycin sinthetase (CYPHYS)
   2 ATP + L-Aspartate + L-Arginine + Cyanophycin (multi-Larginyl-poli [L--aspartic acid]) polimer (n) → 2 ADP + 2 H+ + 2 Phosphate + Cyanophycin (multi-Larginyl-poli [L--aspartic acid]) polimer (n+2)  (cytosol)

Central Metabolism
1. glycerol-3-phosphate dehydrogenase (FAD) (G3PD), EC 1.1.5.3, 1.1.99.5
   FAD [cytosol] + Glycerol 3-phosphate [cytosol] → Dihydroxyacetone phosphate [cytosol] + FADH2 [extracellular space]
2. ribulose-bisphosphate carboxylase (RBPC), EC 4.1.1.39
   CO2 + H2O + D-Ribulose 1,5-bisphosphate → 2 H+ + 2 3-Phospho-D-glycerate  (cytosol)

Steroid biosynthesis
1. squalene mutase (cyclizing) (SQLC), EC 5.4.99.17
   Squalene → Diploptene  (cytosol)
2. squalene mutase (cyclizing) (SQLC2), EC 4.2.1.129
   H2O + Squalene → Diplopterol  (cytosol)

Purine metabolism
1. nucleoside-diphosphate kinase (ATP_IDP) (NDPK9), EC 2.7.4.6
   ATP + IDP ⇌ ADP + ITP  (cytosol)
2. adenine phosphoribosyltransferase (ADPT2), EC 2.4.2.7
   Diphosphate + 5-Amino-1-(5-Phospho-D-ribosyl)imidazole-4-carboxamide ⇌ 5-Phospho-alpha-D-ribose 1-diphosphate + C04051  (cytosol)

Sterol Metabolism
1. Squalene synthase (SQLS), EC 2.5.1.21
   H+ + NADPH + 2 Farnesyl diphosphate → NADP+ + 2 Diphosphate + Squalene  (cytosol)

beta-Alanine metabolism
1. beta-Aminopropion aldehyde_NAD+ oxidoreductase (BAMPPALDOX)
   NAD+ + H2O + beta-Aminopropion aldehyde → 2 H+ + NADH + beta-Alanine  (cytosol)

Pyridoxine Metabolism
1. pyridoxal oxidase (PYDXO), EC 1.4.3.5
   0.5 O2 + 2 H2O + Ammonium + Pyridoxal ⇌ 2 Hydrogen peroxide + Pyridoxamine  (cytosol)

NAD Metabolism
1. NMN synthetase (NMNS), EC 2.4.2.12
   H+ + 5-Phospho-alpha-D-ribose 1-diphosphate + Nicotinamide → Diphosphate + NMN  (cytosol)
2. NAD synthase (glutamine-hydrolysing) (NADS2), EC 6.3.5.1
   ATP + H2O + L-Glutamine + Deamino-NAD+ → H+ + NAD+ + Diphosphate + L-Glutamate + AMP  (cytosol)

Pyrimidine metabolism
1. pyruvate kinase(5) (PYK5), EC 2.7.1.40
   H+ + Phosphoenolpyruvate + IDP → Pyruvate + ITP  (cytosol)
2. dCTP deaminase (DCTPD2), EC 3.5.4.13
   H+ + H2O + CTP → Ammonium + UTP  (cytosol)

Hydrogen production
1. Bidirectional [NiFe] Hydrogenase (H2ASE_syn), EC 1.12.1.3, 1.12.1.5
   H+ + NADPH ⇌ NADP+ + H2  (cytosol)

Gluconeogenesis
1. pyruvate dehydrogenase (lipoamide) (PDHa), EC 1.2.4.1
   H+ + Pyruvate + Lipoamide → CO2 + S-Acetyldihydrolipoamide  (cytosol)
2. pyruvate dehydrogenase (dihydrolipoamide) reversible (PDHbr), EC 2.3.1.12, 2.3.1.168
   CoA + S-Acetyldihydrolipoamide ⇌ Acetyl-CoA + Dihydrolipoamide  (cytosol)

Glycine, serine, alanine, and threonine metabolism
1. aspartate kinase, irreversible (ASPKi)
   ATP + L-Aspartate → ADP + 4-Phospho-L-aspartate  (cytosol)
2. homoserine dehydrogenase (NADH) (HSDx)
   NAD+ + L-Homoserine ⇌ H+ + NADH + L-Aspartate 4-semialdehyde  (cytosol)

Polyprenyl Metabolism
1. decaprenyl synthase (DPPS), EC 2.5.1.91
   Farnesyl diphosphate + 7 Isopentenyl diphosphate → 7 Diphosphate + all trans Decaprenyl diphosphate  (cytosol)
2. undecaprenyl-diphosphate synthase (UDPDPS)
   Isopentenyl diphosphate + all trans Decaprenyl diphosphate → Diphosphate + Undecaprenyl diphosphate  (cytosol)

Phenylalanine metabolism
1. Phenylpyruvate_oxygen oxidoreductase (hydroxylating,decarboxylating) (PPOR), EC 1.13.11.27
   O2 + Phenylpyruvate → CO2 + 2-Hydroxyphenylacetate  (cytosol)

Transport, Outer Membrane
1. Bicarbonate transport via diffusion (extracellular to periplasm) (HCO3tex)
   Bicarbonate [extracellular space] ⇌ Bicarbonate [periplasm]

Glycogen and sucrose metabolism
1. sucrose phosphate synthase (SPS), EC 2.4.1.14
   D-Fructose 6-phosphate + UDPglucose → H+ + UDP + Sucrose 6-phosphate  (cytosol)
2. sucrose-phosphate phosphatase (SPP), EC 3.1.3.24
   H2O + Sucrose 6-phosphate → Phosphate + Sucrose  (cytosol)

Tyrosine metabolism
1. 3,4-Dihydroxyphenylethyleneglycol_NAD+ oxidoreductase (34DHOXPEGOX), EC 1.1.1.1
   H+ + 3,4-Dihydroxymandelaldehyde + NADH ⇌ 3,4-Dihydroxyphenylethyleneglycol + NAD+  (cytosol)
2. 4-Hydroxyphenylpyruvate_oxygen oxidoreductase (34HPPOR), EC 1.13.11.27
   3-(4-Hydroxyphenyl)pyruvate + O2 → CO2 + Homogentisate  (cytosol)

Cholesterol metabolism
1. farnesyltranstransferase (FRTT), EC 2.5.1.29
   Farnesyl diphosphate + Isopentenyl diphosphate → Diphosphate + Geranylgeranyl diphosphate  (cytosol)

Thiamin Biosynthesis
1. thiazole synthesis from xylulose (THZSN)
   Oxidized ferredoxin + L-Cysteine + L-Tyrosine + 1-deoxy-D-xylulose → H+ + CO2 + H2O + Pyruvate + Ammonium + Reduced ferredoxin + 4-Hydroxy-benzyl alcohol + 4-Methyl-5-(2-hydroxyethyl)-thiazole  (cytosol)

Thiamine metabolism
1. 4-amino-5-hydroxymethyl-2-methylpyrimidine synthetase (AHMMPS)
   2 H+ + 5-amino-1-(5-phospho-D-ribosyl)imidazole → Phosphate + 4-Amino-5-hydroxymethyl-2-methylpyrimidine + Glycolaldehyde  (cytosol)

CoA Biosynthesis
1. 4'-Phosphopantothenate:L-cysteine ligase (PPNCL3), EC 6.3.2, 6.3.2.5
   ATP + L-Cysteine + D-4'-Phosphopantothenate → H+ + Diphosphate + AMP + N-((R)-4-Phosphopantothenoyl)-L-cysteine  (cytosol)

Transport, extracellular
1. co transport via diffusion (extracellular to periplasm) (COt)
   Carbon monoxide [extracellular space] ⇌ Carbon monoxide [periplasm]

Urea cycle/amino group metabolism
1. arginase (ARGN), EC 3.5.3.1
   H2O + L-Arginine → Urea + Ornithine  (cytosol)

Calvin cycle/Pentose phosphate pathway
1. phosphoribulokinase (PRUK), EC 2.7.1.19
   ATP + D-Ribulose 5-phosphate → ADP + H+ + D-Ribulose 1,5-bisphosphate  (cytosol)

Folate biosynthesis
1. dihydroneopterin aldolase (DHNPA)
   Dihydroneopterin → Glycolaldehyde + 2-Amino-4-hydroxy-6-hydroxymethyl-7,8-dihydropteridine  (cytosol)
2. Dihydropteroate synthase (DHPS)
   4-Aminobenzoate + 2-Amino-4-hydroxy-6-hydroxymethyl-7,8-dihydropteridine → H2O + Dihydropteroate  (cytosol)

Biomass and maintenance functions
1. Nucleoside-triphosphatase (ATP) (NTP1), EC 3.6.1.15, 3.6.1.3, 3.6.1.5
   ATP + H2O → ADP + Phosphate + H+  (cytosol)

Galactose metabolism
1. UTP-glucose-1-phosphate uridylyltransferase (GALU)
   H+ + UTP + D-Glucose 1-phosphate ⇌ Diphosphate + UDPglucose  (cytosol)
2. galactokinase (GALK)
   ATP + D-Galactose → ADP + H+ + alpha-D-Galactose 1-phosphate  (cytosol)

IMP Biosynthesis
1. phosphoribosylaminoimidazole carboxylase (AIRCr), EC 4.1.1.21
   CO2 + 5-amino-1-(5-phospho-D-ribosyl)imidazole ⇌ H+ + 5-amino-1-(5-phospho-D-ribosyl)imidazole-4-carboxylate  (cytosol)

Transport, ABC system
1. Urea transport via ABC system (periplasm) (UREAabcpp)
   ATP [cytosol] + H2O [cytosol] + Urea [periplasm] → ADP [cytosol] + H+ [cytosol] + Phosphate [cytosol] + Urea [cytosol]

Vitamin B12 metabolism
1. threonine-phosphate decarboxylase (THRPD)
   H+ + L-Threonine O-3-phosphate → CO2 + D-1-Aminopropan-2-ol O-phosphate  (cytosol)

COA SYNTHESIS
1. pantetheine-phosphate adenylyltransferase (PTPAT)
   ATP + H+ + Pantetheine 4'-phosphate ⇌ Diphosphate + Dephospho-CoA  (cytosol)

Tryptophan metabolism
1. aldehyde dehydrogenase (indole-3-acetaldehyde, NAD) (ALDD20x), EC 1.2.1.3
   NAD+ + H2O + Indole-3-acetaldehyde → 2 H+ + NADH + Indole-3-acetate  (cytosol)

Peptidoglycan Metabolism
1. UDP-N-acetylmuramoyl-L-alanyl-D-glutamyl-L-lysyl-D-alanyl-D-alanine synthetase (gamma-glutamate) (UGLDDS2), EC 6.3.2.10
   ATP + D-Alanyl-D-alanine + Reduced ferredoxin + UDP-N-acetylmuramoyl-L-alanyl-gamma-D-glutamyl-L-lysine → ADP + Phosphate + Oxidized ferredoxin + UDP-N-acetylmuramoyl-L-alanyl-gamma-D-glutamyl-L-lysyl-D-alanyl-D-alanine  (cytosol)

Glutathione metabolism
1. glutathione peridoxase (GTHP)
   Hydrogen peroxide + 2 Reduced glutathione ⇌ 2 H2O + Oxidized glutathione  (cytosol)
2. glutathione hydralase (periplasmic) (GTHRDH_syn), EC 3.4.19, 3.4.19.13
   H2O + Reduced glutathione → L-Glutamate + Cys-Gly  (cytosol)

Glycine and Serine Metabolism
1. phosphoglycerate dehydrogenase reversible (PGCD), EC 1.1.1.95
   NAD+ + 3-Phospho-D-glycerate → H+ + NADH + 3-Phosphohydroxypyruvate  (cytosol)
2. glycine hydroxymethyltransferase, reversible (GHMT2r), EC 2.1.2.1
   5,6,7,8-Tetrahydrofolate + L-Serine ⇌ H2O + Glycine + 5,10-Methylenetetrahydrofolate  (cytosol)

Cofactor and Prosthetic Group Biosynthesis, Porphyrin and Chlorophyll Metabolism
1. cobaltochelatase (COCHL), EC 6.6.1.2
   ATP + H2O + Co2+ + Hydrogenobyrinate a,c diamide → ADP + 2 H+ + Phosphate + Cob(II)yrinate a,c diamide  (cytosol)

Heme synthesis
1. glutamate-1-semialdehyde aminotransferase (G1SATi)
   L-Glutamate 1-semialdehyde → 5-Amino-4-oxopentanoate  (cytosol)

Inositol phosphate metabolism
1. myo-Inositol-1-phosphate synthase (MI1PS), EC 5.5.1.4
   D-Glucose 6-phosphate → 1D-myo-Inositol 1-phosphate  (cytosol)

Terpenoid Biosynthesis
1. geranylgeranyl diphosphate reductase (GGDPR), EC 1.3.1.83
   3 H+ + 3 NADPH + Geranylgeranyl diphosphate → 3 NADP+ + Phytyl diphosphate  (cytosol)

Phenylalanine, tyrosine and tryptophan biosynthesis
1. Anthranilate synthase 2 (ANS2), EC 4.1.3.27
   chorismate + Ammonium → H+ + Pyruvate + H2O + Anthranilate  (cytosol)

Glycerolipid metabolism
1. D-Glyceraldehyde dehydrogenase (GLYALDDr), EC 1.2.1.3
   NAD+ + H2O + D-Glyceraldehyde ⇌ 2 H+ + NADH + (R)-Glycerate  (cytosol)

Phylloquinone biosynthesis
1. demethylphylloquinone methyltransferase (DMTPHT), EC 2.1.1.163
   S-Adenosyl-L-methionine + Demethylphylloquinone → H+ + S-Adenosyl-L-homocysteine + Phylloquinone  (cytosol)

Glycine, serine and threonine metabolism
1. L-serine ammonia-lyase (SER_AL), EC 4.3.1.15, 4.3.1.17, 4.3.1.19
   L-Serine → Pyruvate + Ammonium  (cytosol)

Methionine and cysteine metabolism
1. serine O-acetyltransferase, irreversible (SERATi)
   Acetyl-CoA + L-Serine → CoA + O-Acetyl-L-serine  (cytosol)

Purine synthesis
1. phosphoribosylglycinamide synthetase (PRAGS)
   ATP + Glycine + 5-Phospho-beta-D-ribosylamine → ADP + H+ + Phosphate + N1-(5-Phospho-D-ribosyl)glycinamide  (cytosol)
2. phosphoribosylaminoimidazolesuccinocarboxamide synthase (PRASCS)
   ATP + L-Aspartate + 5-amino-1-(5-phospho-D-ribosyl)imidazole-4-carboxylate ⇌ ADP + H+ + Phosphate + (S)-2-[5-Amino-1-(5-phospho-D-ribosyl)imidazole-4-carboxamido]succinate  (cytosol)

UREA CYCLE
1. urease (UREA), EC 3.5.1.5
   2 H+ + H2O + Urea → CO2 + 2 Ammonium  (cytosol)

Photorespiration/Glyoxylate Degredation
1. oxalate decarboxylase (OXADC), EC 4.1.1.2
   H+ + Oxalate → CO2 + Formate  (cytosol)

Transport: Thylakoid Membrane
1. O2 transport (diffusion), lumen (O2tu)
   O2 [thylakoid lumen] ⇌ O2 [cytosol]
2. H2O transport via diffusion (tilacoid) (H2Otu_syn)
   H2O [thylakoid lumen] ⇌ H2O [cytosol]

Aminosugar metabolism
1. UDP-N-acetyl-D-glucosamine 2-epimerase (Hydrolysis) (UAG2EMA), EC 3.2.1.183, 5.1.3.14, 5.1.3.7
   H2O + UDP-N-acetyl-D-glucosamine ⇌ H+ + UDP + N-Acetyl-D-mannosamine  (cytosol)

Carbohydrate Metabolism
1. Acetolactate decarboxylase (ACLDC), EC 4.1.1.5
   (S)-2-Acetolactate + H+ ⇌ CO2 + R-Acetoin  (cytosol)